One subsystem of Lactobacillus panis DSM 6035 (Tjmoutinho/Lactobacillus), a genome-scale metabolic model of Limosilactobacillus panis DSM 6035: 7 reactions and 9 genes.
The model file names no subsystems; reactions are grouped by the subsystem or pathway that their identifiers have in BiGG, VMH, KEGG or MetaCyc, so a group may be only a fragment of its pathway.

- NAD + Sorbitol ⇌ NADH + H+ + D-Fructose in the cytosol. D-Glucitol:NAD+ 2-oxidoreductase (EC 1.1.1.124, 1.1.1.138, 1.1.1.14), encoded by 1423782_._3_._peg_._1860 or 1423782_._3_._peg_._825.
- ATP + D-Fructose ⇌ ADP + H+ + D-fructose-1-phosphate in the cytosol. ATP:D-fructose 1-phosphotransferase (EC 2.7.1.3), encoded by 1423782_._3_._peg_._270.
- ATP + D-fructose-1-phosphate ⇌ ADP + H+ + D-fructose-1,6-bisphosphate in the cytosol. ATP:D-fructose-1-phosphate 6-phosphotransferase (EC 2.7.1.56), encoded by 1423782_._3_._peg_._1259.
- D-fructose-1-phosphate ⇌ Glycerone-phosphate + D-Glyceraldehyde in the cytosol. D-Fructose 1-phosphate D-glyceraldehyde-3-phosphate-lyase (EC 4.1.2.13), encoded by 1423782_._3_._peg_._139.
- L-Rhamnulose 1-phosphate ⇌ Glycerone-phosphate + L-Lactaldehyde in the cytosol. L-Rhamnulose-1-phosphate lactaldehyde-lyase (EC 4.1.2.19), encoded by 1423782_._3_._peg_._1782 or 1423782_._3_._peg_._1783.
- ATP + D-Glyceraldehyde ⇌ ADP + H+ + Glyceraldehyde3-phosphate in the cytosol. ATP:D-glyceraldehyde 3-phosphotransferase (EC 2.7.1.28), encoded by 1423782_._3_._peg_._1075.
- D-mannose-6-phosphate ⇌ D-Mannose1-phosphate in the cytosol. D-Mannose 6-phosphate 1,6-phosphomutase (EC 5.4.2.8), encoded by 1423782_._3_._peg_._129.

Genes: 1423782_._3_._peg_._1075, 1423782_._3_._peg_._1259, 1423782_._3_._peg_._270, 1423782_._3_._peg_._139, 1423782_._3_._peg_._1860, 1423782_._3_._peg_._825, 1423782_._3_._peg_._1782, 1423782_._3_._peg_._1783, 1423782_._3_._peg_._129

Subsystem: Fructose and mannose metabolism